Lactobacillus rhamnosus strain 319_LRHA (Tjmoutinho/Lactobacillus): Pyruvate metabolism
Organism: Lacticaseibacillus rhamnosus
9 reactions and 18 genes.
The model file names no subsystems; reactions are grouped by the subsystem or pathway that their identifiers have in BiGG, VMH, KEGG or MetaCyc, so a group may be only a fragment of its pathway.

1. (R)-Lactate:ferricytochrome-c 2-oxidoreductase, EC 1.1.2.4
   2 Cytochrome c3+ + D-Lactate <=> Pyruvate + 2 H+ + 2 Cytochrome c2+  (cytosol)
   Genes: 47715__SBML_DOTiSBML_DOT__peg_._1020 or 47715__SBML_DOTiSBML_DOT__peg_._597

2. Pyruvate:oxygen 2-oxidoreductase (phosphorylating), EC 1.2.3.3
   O2 + Phosphate + Pyruvate + H+ => CO2 + H2O2 + Acetylphosphate  (cytosol)
   Genes: 47715__SBML_DOTiSBML_DOT__peg_._1036 or 47715__SBML_DOTiSBML_DOT__peg_._1236

3. (R)-Lactate:NAD+ oxidoreductase, EC 1.1.1.28
   NAD + D-Lactate <=> NADH + Pyruvate + H+  (cytosol)
   Genes: (47715__SBML_DOTiSBML_DOT__peg_._1020 or 47715__SBML_DOTiSBML_DOT__peg_._597) or (47715__SBML_DOTiSBML_DOT__peg_._1020 or 47715__SBML_DOTiSBML_DOT__peg_._597)

4. (S)-Lactate:ferricytochrome-c 2-oxidoreductase, EC 1.1.2.3
   2 Cytochrome c3+ + L-Lactate <=> Pyruvate + 2 H+ + 2 Cytochrome c2+  (cytosol)
   Genes: 47715__SBML_DOTiSBML_DOT__peg_._1650 or 47715__SBML_DOTiSBML_DOT__peg_._2079 or 47715__SBML_DOTiSBML_DOT__peg_._905 or 47715__SBML_DOTiSBML_DOT__peg_._976

5. ATP:pyruvate,phosphate phosphotransferase, EC 2.7.9.1
   ATP + Phosphate + Pyruvate <=> PPi + AMP + Phosphoenolpyruvate + 2 H+  (cytosol)
   Genes: 47715__SBML_DOTiSBML_DOT__peg_._2725

6. Acetyl-CoA:formate C-acetyltransferase, EC 2.3.1.54
   Acetyl-CoA + Formate <=> CoA + Pyruvate  (cytosol)
   Genes: 47715__SBML_DOTiSBML_DOT__peg_._2328 or 47715__SBML_DOTiSBML_DOT__peg_._2329

7. oxaloacetate carboxy-lyase (pyruvate-forming), EC 1.1.1.38, 1.1.1.40, 4.1.1.112
   Oxaloacetate + H+ => CO2 + Pyruvate  (cytosol)
   Genes: 47715__SBML_DOTiSBML_DOT__peg_._105 or 47715__SBML_DOTiSBML_DOT__peg_._113 or 47715__SBML_DOTiSBML_DOT__peg_._112 or 47715__SBML_DOTiSBML_DOT__peg_._2404

8. (S)-malate:NAD+ oxidoreductase (decarboxylating), EC 1.1.1.38, 1.1.1.39
   NAD + L-Malate => NADH + CO2 + Pyruvate  (cytosol)
   Genes: 47715__SBML_DOTiSBML_DOT__peg_._1396

9. (S)-lactate acetaldehyde-lyase (formate-forming), EC 4.1.2.36
   L-Lactate <=> Formate + Acetaldehyde  (cytosol)
   Genes: 47715__SBML_DOTiSBML_DOT__peg_._250 or 47715__SBML_DOTiSBML_DOT__peg_._738

Genes: 47715__SBML_DOTiSBML_DOT__peg_._1036, 47715__SBML_DOTiSBML_DOT__peg_._1236, 47715__SBML_DOTiSBML_DOT__peg_._1020, 47715__SBML_DOTiSBML_DOT__peg_._597, 47715__SBML_DOTiSBML_DOT__peg_._105, 47715__SBML_DOTiSBML_DOT__peg_._113, 47715__SBML_DOTiSBML_DOT__peg_._112, 47715__SBML_DOTiSBML_DOT__peg_._2404, 47715__SBML_DOTiSBML_DOT__peg_._1650, 47715__SBML_DOTiSBML_DOT__peg_._2079, 47715__SBML_DOTiSBML_DOT__peg_._905, 47715__SBML_DOTiSBML_DOT__peg_._976, 47715__SBML_DOTiSBML_DOT__peg_._2725, 47715__SBML_DOTiSBML_DOT__peg_._1396, 47715__SBML_DOTiSBML_DOT__peg_._250, 47715__SBML_DOTiSBML_DOT__peg_._738, 47715__SBML_DOTiSBML_DOT__peg_._2328, 47715__SBML_DOTiSBML_DOT__peg_._2329